AGORA2 Campylobacter jejuni subsp jejuni 110 21: Pentose phosphate pathway
Organism: Campylobacter jejuni subsp jejuni 110 21
9 reactions and 13 genes.

1. gluconate 2-dehydrogenase (acceptor) (AC2DHOR), EC 1.1.99.3
   Flavin adenine dinucleotide oxidized + D-gluconate => 2-Dehydro-D-gluconate + Flavin adenine dinucleotide reduced  (cytosol)
   Genes: CJE3_RS01615

2. Sedoheptulose 1,7-bisphosphate D-glyceraldehyde-3-phosphate-lyase (FBA3), EC 4.1.2.13
   Sedoheptulose 1,7-bisphosphate <=> Dihydroxyacetone phosphate + D-Erythrose 4-phosphate  (cytosol)
   Genes: CJE3_RS06340

3. Transaldolase (TALA), EC 2.2.1.2
   Glyceraldehyde 3-phosphate + Sedoheptulose 7-phosphate <=> D-Erythrose 4-phosphate + D-Fructose 6-phosphate  (cytosol)
   Genes: 889214.3.622_41.peg

4. Transketolase (TKT2), EC 2.2.1.1
   D-Erythrose 4-phosphate + D-xylulose 5-phosphate(2-) <=> D-Fructose 6-phosphate + Glyceraldehyde 3-phosphate  (cytosol)
   Genes: 889214.3.1253_42.peg

5. D-xylulose-5-phosphate:thiamin diphosphate glycolaldehydetransferase (TDPGAT)
   proton + Thiamine diphosphate + D-xylulose 5-phosphate(2-) <=> alpha,beta-Dihydroxyethyl-ThDP + Glyceraldehyde 3-phosphate  (cytosol)
   Genes: WP_002858717.1

6. Transketolase (TKT1), EC 2.2.1.1
   alpha-D-Ribose 5-phosphate + D-xylulose 5-phosphate(2-) <=> Glyceraldehyde 3-phosphate + Sedoheptulose 7-phosphate  (cytosol)
   Genes: 889214.3.1253_42.peg

7. Phosphoribosylpyrophosphate Synthetase (PRPPS), EC 2.7.6.1
   ATP + alpha-D-Ribose 5-phosphate <=> AMP + proton + 5-Phospho-alpha-D-ribose 1-diphosphate  (cytosol)
   Genes: WP_002853293.1 or CJE3_RS01815

8. Ribose-5-Phosphate Isomerase (RPI), EC 5.3.1.6
   alpha-D-Ribose 5-phosphate <=> D-ribulose 5-phosphate(2-)  (cytosol)
   Genes: CJE3_RS02350 or WP_002853308.1

9. Ribulose 5-Phosphate 3-Epimerase (RPE), EC 5.1.3.1
   D-ribulose 5-phosphate(2-) <=> D-xylulose 5-phosphate(2-)  (cytosol)
   Genes: (CJE3_RS06895 or WP_002858571.1) or (WP_002858190.1 or CJE3_RS01195)